1249656.3 (emmamglass/Bacterial_Pathogens_GENRE_Database): Transport
Organism: Ehrlichia chaffeensis str. Wakulla
44 reactions.
The model file names no subsystems; reactions are grouped by the subsystem or pathway that their identifiers have in BiGG, VMH, KEGG or MetaCyc, so a group may be only a fragment of its pathway.

- Glycerophosphoglycerol [extracellular] <=> Glycerophosphoglycerol [cytosol]. glycerophoglycerol transport via diffusion (extracellular to periplasm), no gene assigned.
- Sulfite [extracellular] + 3 methymenaquinol 7 [extracellular] <=> 3 methylmenaquinone 7 [cytosol] + 3 H2O [cytosol] + H2S [cytosol]. Sulfite Reductase (methylmenaquinone), no gene assigned.
- Tetrathionate [extracellular] + methymenaquinol 7 [extracellular] <=> 2 H2S2O3 [cytosol] + methylmenaquinone 7 [cytosol]. Tetrathionate Reductase, no gene assigned.
- methymenaquinol 7 [extracellular] + 2 Co3+ [extracellular] <=> 2 H+ [cytosol] + 2 Co2+ [cytosol] + methylmenaquinone 7 [cytosol]. Co(III) Reductase: S. oneidensis, no gene assigned.
- Co2+ [extracellular] + H2O [extracellular] + ATP [cytosol] <=> ADP [cytosol] + Phosphate [cytosol] + H+ [cytosol] + Co2+ [cytosol]. Rxnbwi-115367.Ce, no gene assigned.
- Episterol [extracellular] <=> Episterol [cytosol]. ATP-dependent permease AUS1, no gene assigned.
- Ca2+ [extracellular] + H+ [extracellular] <=> Ca2+ [cytosol] + H+ [cytosol]. calcium transport in/out via proton antiporter (EC 2.A.19.-.-), no gene assigned.
- H+ [extracellular] <=> NADH [cytosol] + H+ [cytosol]. Nadh Transport, Glyoxysome, no gene assigned.
- 3MOP [extracellular] <=> 3MOP [cytosol]. 3-Methyl-2-oxopentanoate transport, diffusion, mitochondrial, no gene assigned.
- FADH2 [extracellular] <=> FADH2 [cytosol]. Intracellular_FADH2_transport, no gene assigned.
- Dethiobiotin [extracellular] <=> Dethiobiotin [cytosol]. Transport of dethiobiotin, mitochondrial, no gene assigned.
- TPP [extracellular] <=> TPP [cytosol]. Mitochondrial thiamine pyrophosphate carrier 1, no gene assigned.
- H+ [extracellular] + Sulfite [extracellular] <=> H+ [cytosol] + Sulfite [cytosol]. sulfate transport exchange via proton symport, no gene assigned.
- K+ [extracellular] + 2 H+ [extracellular] <=> K+ [cytosol] + 2 H+ [cytosol]. electrogenic potassium:proton antiport, no gene assigned.
- 2 NADPH [cytosol] + O2 [cytosol] + 14 H+ [cytosol] => 2 H2O [extracellular] + 2 NADP [cytosol] + 12 H+ [extracellular]. Light_rxn_1, no gene assigned.
- Mn2+ [extracellular] + H+ [extracellular] <=> Mn2+ [cytosol] + H+ [cytosol]. manganese transport in via proton symport (EC 2.A.55.-.-), no gene assigned.
- hexacosanoate [extracellular] <=> hexacosanoate [cytosol]. fatty acid peroxisomal transport, no gene assigned.
- 2 H+ [extracellular] + 2 L-Histidine [extracellular] <=> 2 H+ [cytosol] + 2 L-Histidine [cytosol]. Cotransport of L-histidine and H+, no gene assigned.
- Mg [extracellular] + 2 H+ [extracellular] <=> 2 H+ [cytosol] + Mg [cytosol]. magnesium (Mg+2) transport in/out via proton antiport (periplasm), no gene assigned.
- 3-Methyl-2-oxobutanoate [extracellular] <=> 3-Methyl-2-oxobutanoate [cytosol]. 3-methyl-2-oxobutanoate transport, diffusion, mitochondrial, no gene assigned.
- L-met-L-ala [extracellular] <=> L-met-L-ala [cytosol]. Dipeptide transport (met-ala), no gene assigned.
- 3 Phosphate [extracellular] + 3 ADP [cytosol] + 14 H+ [extracellular] <=> 3 H2O [cytosol] + 3 ATP [cytosol] + 11 H+ [cytosol]. Light_rxn_2, no gene assigned.
- Phosphate [extracellular] <=> ATP [cytosol] + ADP [cytosol] + Phosphate [cytosol]. ADP:ATP exchange, no gene assigned.
- 2 L-Methionine [extracellular] + 2 H+ [extracellular] <=> 2 L-Methionine [cytosol] + 2 H+ [cytosol]. Cotransport of L-methionine and H+, no gene assigned.
- O2 [extracellular] + 4 H+ [extracellular] + 4 Fe2+ [extracellular] <=> 2 H2O [cytosol] + 4 fe3 [cytosol]. Ferric Iron Updtake (Oxidizing), Plasma Membrane, no gene assigned.
- L-Arginine [extracellular] + L-Glutamine [extracellular] <=> L-Arginine [cytosol] + L-Glutamine [cytosol]. sodium independent glutamine/arginine exchange, no gene assigned.
- 2 L-Alanine [extracellular] + 2 H+ [extracellular] <=> 2 L-Alanine [cytosol] + 2 H+ [cytosol]. Cotransport of L-alanine and H+, no gene assigned.
- H+ [extracellular] + L-Threonine [extracellular] <=> H+ [cytosol] + L-Threonine [cytosol]. Trans-Rxnbwi-115637.Ce.Maizeexp.Thr_Thr, no gene assigned.
- L-Glutamate [extracellular] + L-Proline [extracellular] <=> L-Glutamate [cytosol] + L-Proline [cytosol]. -, no gene assigned.
- L-Glutamate [extracellular] + L-Aspartate [extracellular] <=> L-Glutamate [cytosol] + L-Aspartate [cytosol]. aspartate-glutamate peroxisomal shuttle, no gene assigned.
- 2 L-Phenylalanine [extracellular] + 2 H+ [extracellular] <=> 2 L-Phenylalanine [cytosol] + 2 H+ [cytosol]. Cotransport of L-phenylalanine and H+, no gene assigned.
- 2 Cl- [extracellular] + H+ [extracellular] <=> H+ [cytosol] + 2 Cl- [cytosol]. Chloride/Proton Antiport, no gene assigned.
- L-Tyrosine [extracellular] <=> L-Tyrosine [cytosol]. L-tyrosine transport via diffusion (extracellular to periplasm), no gene assigned.
- L-Tryptophan [extracellular] + H+ [extracellular] <=> L-Tryptophan [cytosol] + H+ [cytosol]. Trans-Rxnbwi-115637.Ce.Maizeexp.Trp_Trp (EC 2.A.3.1.-), no gene assigned.
- 2 Glycine [extracellular] + 2 H+ [extracellular] <=> 2 Glycine [cytosol] + 2 H+ [cytosol]. Cotransport of L-glycine and H+, no gene assigned.
- L-Valine [extracellular] + Na+ [extracellular] <=> L-Valine [cytosol] + Na+ [cytosol]. L-Valine Transport In Via Sodium Symport, no gene assigned.
- H+ [extracellular] + L-Asparagine [extracellular] <=> H+ [cytosol] + L-Asparagine [cytosol]. Trans-Rxnbwi-115637.Ce.Maizeexp.Asn_Asn, no gene assigned.
- 2 L-Serine [extracellular] + 2 H+ [extracellular] <=> 2 L-Serine [cytosol] + 2 H+ [cytosol]. Cotransport of L-serine and H+, no gene assigned.
- O2 [extracellular] <=> O2 [cytosol]. Trans-Rxnavi-26568.Ce, no gene assigned.
- L-Lysine [extracellular] <=> L-Lysine [cytosol]. L-lysine transport via diffusion (extracellular to periplasm), no gene assigned.
- D-Glucose [extracellular] + Phosphoenolpyruvate [cytosol] => Pyruvate [cytosol] + D-glucose-6-phosphate [cytosol]. D-Glucose Transport Via Pep:Pyr Pts, no gene assigned.
- H+ [extracellular] + L-Isoleucine [extracellular] <=> H+ [cytosol] + L-Isoleucine [cytosol]. Trans-Rxnbwi-115637.Ce.Maizeexp.Ile_Ile, no gene assigned.
- 2 H+ [extracellular] + 2 L-Cysteine [extracellular] <=> 2 H+ [cytosol] + 2 L-Cysteine [cytosol]. Cotransport of L-cysteine and H+, no gene assigned.
- 2 H+ [extracellular] + 2 L-Leucine [extracellular] <=> 2 H+ [cytosol] + 2 L-Leucine [cytosol]. Cotransport of L-leucine and H+, no gene assigned.